Cardiolipin Biosynthesis CL(10:0/11:0/i-12:0/i-16:0) (SMP0176250, PW177942)

Organism: Homo sapiens
Category: Metabolite Pathway / Metabolic

Summary:
Cardiolipin (CL) is an important component of the inner mitochondrial membrane where it constitutes about 20% of the total lipid composition. It is essential for the optimal function of numerous enzymes that are involved in mitochondrial energy metabolism (Wikipedia). Cardiolipin biosynthesis occurs mainly in the mitochondria, but there also exists an alternative synthesis route for CDP-diacylglycerol that takes place in the endoplasmic reticulum. This second route may supplement this pathway. All membrane-localized enzymes are coloured dark green in the image. First, dihydroxyacetone phosphate (or glycerone phosphate) from glycolysis is used by the cytosolic enzyme glycerol-3-phosphate dehydrogenase [NAD(+)] to synthesize sn-glycerol 3-phosphate. Second, the mitochondrial outer membrane enzyme glycerol-3-phosphate acyltransferase esterifies an acyl-group to the sn-1 position of sn-glycerol 3-phosphate to form 1-acyl-sn-glycerol 3-phosphate (lysophosphatidic acid or LPA). Third, the enzyme 1-acyl-sn-glycerol-3-phosphate acyltransferase converts LPA into phosphatidic acid (PA or 1,2-diacyl-sn-glycerol 3-phosphate) by esterifying an acyl-group to the sn-2 position of the glycerol backbone. PA is then transferred to the inner mitochondrial membrane to continue cardiolipin synthesis. Fourth, magnesium-dependent phosphatidate cytidylyltransferase catalyzes the conversion of PA into CDP-diacylglycerol. Fifth, CDP-diacylglycerol--glycerol-3-phosphate 3-phosphatidyltransferase synthesizes phosphatidylglycerophosphate (PGP). Sixth, phosphatidylglycerophosphatase and protein-tyrosine phosphatase dephosphorylates PGP to form phosphatidylglycerol (PG). Last, cardiolipin synthase catalyzes the synthesis of cardiolipin by transferring a phosphatidyl group from a second CDP-diacylglycerol to PG. It requires a divalent metal cation cofactor.

Reactions among these elements:
1. Dihydroxyacetone phosphate + NADH => Glycerol 3-phosphate + NAD; catalyst: Glycerol-3-phosphate dehydrogenase [NAD(+)], cytoplasmic (GPD1)
2. Decanoyl-CoA + Glycerol 3-phosphate => Coenzyme A + LysoPA(10:0/0:0); catalyst: Glycerol-3-phosphate acyltransferase (GPAM), glycerol-3-phosphate acyltransferase

Proteins:
Glycerol-3-phosphate dehydrogenase [NAD(+)], cytoplasmic (GPD1, P21695); 1-Acyl-sn-glycerol-3-phosphate acyltransferase epsilon (AGPAT5, Q9NUQ2); Phosphatidate cytidylyltransferase 2 (CDS2, O95674); CDP-diacylglycerol--glycerol-3-phosphate 3-phosphatidyltransferase, mitochondrial (PGS1, Q32NB8); Phosphatidylglycerophosphatase and protein-tyrosine phosphatase 1 (PTPMT1, Q8WUK0); Cardiolipin synthase (CRLS1, Q9UJA2); Glycerol-3-phosphate acyltransferase

Genes in the diagram:
GPAM

Metabolites:
CDP-DG(i-12:0/i-16:0); Coenzyme A; Cytidine monophosphate; Cytidine triphosphate; Decanoyl-CoA; Dihydroxyacetone phosphate; Glycerol 3-phosphate; Hydrogen Ion; LysoPA(10:0/0:0); NAD; NADH; PG(16:0/16:0); Phosphate; Pyrophosphate; Undecanoyl-CoA; Water

References:
PMID 16678169, PMID 21173190, PMID 22409430, PMID 18238778, PMID 16460752, PMID 24549054, PMID 7772607, PMID 14702039, PMID 17974005